SRR9220388.asm1 (Gibbons-Lab/2021_microbiome_course_data): Folate Metabolism
Organism: an organism or community that the file does not name
17 reactions and 27 genes.
The model file names no subsystems; reactions are grouped by the subsystem or pathway that their identifiers have in BiGG, VMH, KEGG or MetaCyc, so a group may be only a fragment of its pathway.

reaction | equation | compartment | EC | gene rule | PMID
AKP1: Alkaline phosphatase  Dihydroneopterin | 2-Amino-4-hydroxy-6-(erythro-1,2,3-trihydroxypropyl)dihydropteridine triphosphate + 3 H2O => Dihydroneopterin + 2 H+ + 3 Phosphate | cytosol | 3.1.3.1 | k141_1690_40 or k141_2713_10 | -
FOLR2: Folate reductase | Folate + NADPH + H+ => 7,8-Dihydrofolate + NADP+ | cytosol | 1.5.1.3 | k141_523_88 | -
GCALDD: Glycolaldehyde dehydrogenase | Glycolaldehyde + H2O + NAD+ => Glycolate + 2 H+ + NADH | cytosol | 1.2.1.21 | k141_1475_1 or k141_1500_183 or k141_1712_62 or k141_2940_54 or k141_3019_10 or k141_316_36 or k141_487_18 or k141_786_174 | -
HPPK: 2-amino-4-hydroxy-6-hydroxymethyldihydropteridine diphosphokinase | 2 Amino 4 hydroxy 6 hydroxymethyl 7 8 dihydropteridine + ATP => 2 Amino 4 hydroxy 6 hydroxymethyl 7 8 dihydropteridine diphosphate + AMP + H+ | cytosol | - | k141_2153_3 or k141_2889_205 or k141_3650_1 | -
FOLD3: Dihydropteroate synthase | 2 Amino 4 hydroxy 6 hydroxymethyl 7 8 dihydropteridine diphosphate + 4-Aminobenzoate => Dihydropteroate + Diphosphate | cytosol | 2.5.1.15 | k141_2889_205 | -
FOMETRi: Aminomethyltransferase | 5-Formyltetrahydrofolate + H+ => H2O + 5,10-Methenyltetrahydrofolate | cytosol | 2.1.2.10 | k141_2203_68 or k141_2203_74 | -
MTHFC: Methenyltetrahydrofolate cyclohydrolase | H2O + 5,10-Methenyltetrahydrofolate <=> 10-Formyltetrahydrofolate + H+ | cytosol | 1.5.1.15, 3.5.4.9 | k141_3141_43 | -
FTHFD: Formyltetrahydrofolate deformylase | 10-Formyltetrahydrofolate + H2O => Formate + H+ + 5,6,7,8-Tetrahydrofolate | cytosol | 3.5.1.10 | k141_2541_52 | -
FTHFLi: Formate-tetrahydrofolate ligase | ATP + Formate + 5,6,7,8-Tetrahydrofolate => 10-Formyltetrahydrofolate + ADP + Phosphate | cytosol | 6.3.4.3 | k141_3141_43 | -
GLYCL: Glycine Cleavage System | Glycine + NAD+ + 5,6,7,8-Tetrahydrofolate => CO2 + 5,10-Methylenetetrahydrofolate + NADH + Ammonium | cytosol | 1.4.4.2, 1.8.1.4, 2.1.2.10 | k141_2203_67 or (k141_1275_3 and k141_2203_66 and k141_2203_68 and k141_523_25) or (k141_2203_66 and k141_2203_67 and k141_2203_68 and k141_523_25) | -
MTHFD: Methylenetetrahydrofolate dehydrogenase (NADP) | 5,10-Methylenetetrahydrofolate + NADP+ <=> 5,10-Methenyltetrahydrofolate + NADPH | cytosol | 1.5.1.5 | k141_3141_43 | -
MTHFC_1: Methenyltetrahydrofolate cyclohydrolase | H2O + 5,10-Methenyltetrahydrofolate => 10-Formyltetrahydrofolate + H+ | cytosol | 1.5.1.15, 3.5.4.9 | k141_3141_43 | -
THFAT: Tetrahydrofolate aminomethyltransferase | H2O + 5,10-Methenyltetrahydrofolate => 5-Formyltetrahydrofolate + H+ | cytosol | 2.1.2.10 | k141_1644_9 | -
FTHFCL: 5 formethyltetrahydrofolate cyclo ligase | 5-Formyltetrahydrofolate + ATP => ADP + 5,10-Methenyltetrahydrofolate + Phosphate | cytosol | 6.3.3.2 | k141_2203_74 | -
MTHFD2i: Methylenetetrahydrofolate dehydrogenase  NAD | 5,10-Methylenetetrahydrofolate + NAD+ => 5,10-Methenyltetrahydrofolate + NADH | cytosol | 1.5.1.15 | k141_2234_120 or k141_3141_43 | -
MTHFR2: 5,10-methylenetetrahydrofolate reductase (NADH) | 2 H+ + 5,10-Methylenetetrahydrofolate + NADH => 5-Methyltetrahydrofolate + NAD+ | cytosol | 1.5.1.20 | k141_2013_11 | -
MTHFR3: 5 10 methylenetetrahydrofolatereductase  NADPH | 2 H+ + 5,10-Methylenetetrahydrofolate + NADPH => 5-Methyltetrahydrofolate + NADP+ | cytosol | 1.5.1.20 | k141_1482_1 or k141_2013_11 or k141_2234_128 | -

Genes: k141_1690_40, k141_2713_10, k141_2889_205, k141_523_88, k141_2203_68, k141_2203_74, k141_2541_52, k141_3141_43, k141_1475_1, k141_1500_183, k141_1712_62, k141_2940_54, k141_3019_10, k141_316_36, k141_487_18, k141_786_174, k141_2203_67, k141_1275_3, k141_2203_66, k141_523_25, k141_2153_3, k141_3650_1, k141_2234_120, k141_2013_11, k141_1482_1, k141_2234_128, k141_1644_9